One subsystem of AGORA2 Lactobacillus reuteri MM2 3, a genome-scale metabolic model of Lactobacillus reuteri MM2 3, version 2.01: 24 reactions and 15 genes.
Reactions are grouped by the subsystem they have in other AGORA2 strains.

reaction | equation | compartment | EC | gene rule | PMID
Carbamoyl-Phosphate Synthase (Glutamine-Hydrolysing) | 2 ATP + L-glutamine + H2O + Bicarbonate → 2 ADP + Carbamoyl phosphate + L-glutamate + 2 H+ + phosphate | cytoplasm | 6.3.5.5 | (585517.3.peg.491 and 585517.3.peg.492) or (585517.3.peg.844 and 585517.3.peg.845) | -
aspartate carbamoyltransferase | L-aspartate + Carbamoyl phosphate → N-Carbamoyl-L-aspartate + H+ + phosphate | cytoplasm | 2.1.3.2 | 585517.3.peg.527 | -
Dihydroorotase | (S)-dihydroorotate + H2O ⇌ N-Carbamoyl-L-aspartate + H+ | cytoplasm | 3.5.2.3 | 585517.3.peg.528 | -
CTP Synthase (Glutamine) | ATP + L-glutamine + H2O + UTP → ADP + CTP + L-glutamate + 2 H+ + phosphate | cytoplasm | 6.3.4.2 | 585517.3.peg.1616 | -
dihydoorotic acid dehydrogenase (quinone8) | (S)-dihydroorotate + Ubiquinone-8 → Orotate + Ubiquinol-8 | cytoplasm | 1.3.5.2 | 585517.3.peg.529 | -
Orotidine-5-phosphate pyrophosphate phosphoribosyltransferase | Orotate + 5-Phospho-alpha-D-ribose 1-diphosphate → Orotidine 5-phosphate + Diphosphate | cytoplasm | 2.4.2.10 | 585517.3.peg.531 | -
Orotidine-5-Phosphate Decarboxylase | H+ + Orotidine 5-phosphate → CO2 + UMP | cytoplasm | 4.1.1.23 | 585517.3.peg.530 | -
dihydroorotic acid (menaquinone-8) | (S)-dihydroorotate + Menaquinone 8 → Menaquinol 8 + Orotate | cytoplasm | 1.3.5.2 | 585517.3.peg.529 | -
(S)-Dihydroorotateoxygen oxidoreductase | (S)-dihydroorotate + O2 → Hydrogen peroxide + Orotate | cytoplasm | 1.3.3.1 | 585517.3.peg.529 | -
Uridine Kinase (ATP:Uridine) | ATP + Uridine → ADP + H+ + UMP | cytoplasm | 2.7.1.213, 2.7.1.48 | 585517.3.peg.1755 | -
cytidine kinase (dCTP:Cytidine) | Cytidine + dCTP → CMP + dCDP + H+ | cytoplasm | 2.7.1.48 | 585517.3.peg.1755 | -
cytidine kinase (dUTP:Cytidine) | Cytidine + dUTP → CMP + dUDP + H+ | cytoplasm | 2.7.1.48 | 585517.3.peg.1755 | -
cytidine kinase (dATP:Cytidine) | Cytidine + dATP → CMP + dADP + H+ | cytoplasm | 2.7.1.48 | 585517.3.peg.1755 | -
cytidine kinase (dGTP:Cytidine) | Cytidine + dGTP → CMP + dGDP + H+ | cytoplasm | 2.7.1.48 | 585517.3.peg.1755 | -
cytidine kinase (dTTP:Cytidine) | Cytidine + dTTP → CMP + dTDP + H+ | cytoplasm | 2.7.1.48 | 585517.3.peg.1755 | -
uridine kinase (GTP:Uridine) | GTP + Uridine → GDP + H+ + UMP | cytoplasm | 2.7.1.48 | 585517.3.peg.1755 | -
uridine kinase (ITP:Uridine) | ITP(3-) + Uridine → H+ + IDP(3-) + UMP | cytoplasm | 2.7.1.48 | 585517.3.peg.1755 | -
uridine kinase (UTP:Uridine) | Uridine + UTP → H+ + UDP + UMP | cytoplasm | 2.7.1.48 | 585517.3.peg.1755 | -
uridine kinase (dCTP:Uridine) | dCTP + Uridine → dCDP + H+ + UMP | cytoplasm | 2.7.1.48 | 585517.3.peg.1755 | -
uridine kinase (dUTP:Uridine) | dUTP + Uridine → dUDP + H+ + UMP | cytoplasm | 2.7.1.48 | 585517.3.peg.1755 | -
uridine kinase (dATP:Uridine) | dATP + Uridine → dADP + H+ + UMP | cytoplasm | 2.7.1.48 | 585517.3.peg.1755 | -
uridine kinase (dGTP:Uridine) | dGTP + Uridine → dGDP + H+ + UMP | cytoplasm | 2.7.1.48 | 585517.3.peg.1755 | -
uridine kinase (dTTP:Uridine) | dTTP + Uridine → dTDP + H+ + UMP | cytoplasm | 2.7.1.48 | 585517.3.peg.1755 | -
yUMP synthetase | alpha-D-Ribose 5-phosphate + uracil ⇌ H2O + Pseudouridine 5-phosphate | cytoplasm | 4.2.1.70 | (585517.3.peg.1339 and 585517.3.peg.648) or (585517.3.peg.1396 and 585517.3.peg.843) | -

Genes: 585517.3.peg.527, 585517.3.peg.491, 585517.3.peg.492, 585517.3.peg.844, 585517.3.peg.845, 585517.3.peg.1616, 585517.3.peg.529, 585517.3.peg.528, 585517.3.peg.530, 585517.3.peg.531, 585517.3.peg.1755, 585517.3.peg.1339, 585517.3.peg.648, 585517.3.peg.1396, 585517.3.peg.843

Subsystem: Pyrimidine synthesis